Aminobenzoate degradation in Nitrosomonas europaea (strain ATCC 19718 / NBRC 14298)
Subsystem of Path2Models BMID000000141407, a genome-scale metabolic model of Nitrosomonas europaea (strain ATCC 19718 / NBRC 14298). It holds 1 reaction and 1 gene.
The model assigns no subsystems; reactions are grouped by the KEGG pathway of their KEGG reaction, so a group may be only a fragment of its pathway. Arrows are two-way because the pipeline did not curate directions.

1. Nitrile aminohydrolase (MNXR9872_i), EC 3.5.5.1, 3.5.5.5, 3.5.5.7
   2 H2O + benzonitrile <-> NH4(+) + benzoate  (intracellular)
   Genes: NE1327